A KEGG organism pathway
Organism: Achromobacter xylosoxidans NH44784-1996 (Prokaryotes > Bacteria > Betaproteobacteria > Achromobacter)
Projected from a reference pathway through KEGG orthologs, so not all of it need apply to this organism.

Reaction sequence 1:
(1) Pyruvate => (S)-2-Acetolactate. (S)-2-Acetolactate + CO2 <=> 2 Pyruvate (R00226, EC 2.2.1.6). Catalysed by acetolactate synthase I/II/III large subunit: NH44784_007521, NH44784_013281, NH44784_021401, NH44784_031171, NH44784_035031, NH44784_035201, NH44784_038821, NH44784_050111; acetolactate synthase I/III small subunit: NH44784_007511.
(2) (S)-2-Acetolactate <=> 3-Hydroxy-3-methyl-2-oxobutanoic acid (R05071, EC 1.1.1.86). Catalysed by ketol-acid reductoisomerase: NH44784_007501.
(3) 3-Hydroxy-3-methyl-2-oxobutanoic acid => (R)-2,3-Dihydroxy-3-methylbutanoate. (R)-2,3-Dihydroxy-3-methylbutanoate + NADP+ <=> 3-Hydroxy-3-methyl-2-oxobutanoic acid + NADPH + H+ (R04440, EC 1.1.1.86). Catalysed by ketol-acid reductoisomerase: NH44784_007501.
- Alternative to steps 2-3: (S)-2-Acetolactate => (R)-2,3-Dihydroxy-3-methylbutanoate. (R)-2,3-Dihydroxy-3-methylbutanoate + NADP+ <=> (S)-2-Acetolactate + NADPH + H+ (R04439, EC 1.1.1.86). Catalysed by ketol-acid reductoisomerase: NH44784_007501.
(4) (R)-2,3-Dihydroxy-3-methylbutanoate => 3-Methyl-2-oxobutanoic acid. (R)-2,3-Dihydroxy-3-methylbutanoate <=> 3-Methyl-2-oxobutanoic acid + H2O (R04441, EC 4.2.1.9). Catalysed by dihydroxy-acid dehydratase: NH44784_013621, NH44784_026991.
(5) 3-Methyl-2-oxobutanoic acid <=> L-Valine. L-Valine + 2-Oxoglutarate <=> 3-Methyl-2-oxobutanoic acid + L-Glutamate (R01214, EC 2.6.1.42). Catalysed by branched-chain amino acid aminotransferase: NH44784_005661, NH44784_011201.
(6) New starting compound: 2-Oxobutanoate => (S)-2-Aceto-2-hydroxybutanoate. Pyruvate + 2-Oxobutanoate <=> (S)-2-Aceto-2-hydroxybutanoate + CO2 (R08648, EC 2.2.1.6). Catalysed by acetolactate synthase I/II/III large subunit: NH44784_007521, NH44784_013281, NH44784_021401, NH44784_031171, NH44784_035031, NH44784_035201, NH44784_038821, NH44784_050111; acetolactate synthase I/III small subunit: NH44784_007511.
(7) (S)-2-Aceto-2-hydroxybutanoate <=> (R)-3-Hydroxy-3-methyl-2-oxopentanoate (R05069, EC 1.1.1.86). Catalysed by ketol-acid reductoisomerase: NH44784_007501.
(8) (R)-3-Hydroxy-3-methyl-2-oxopentanoate => (R)-2,3-Dihydroxy-3-methylpentanoate. (R)-2,3-Dihydroxy-3-methylpentanoate + NADP+ <=> (R)-3-Hydroxy-3-methyl-2-oxopentanoate + NADPH + H+ (R05068, EC 1.1.1.86). Catalysed by ketol-acid reductoisomerase: NH44784_007501.
(9) (R)-2,3-Dihydroxy-3-methylpentanoate => (S)-3-Methyl-2-oxopentanoic acid. (R)-2,3-Dihydroxy-3-methylpentanoate <=> (S)-3-Methyl-2-oxopentanoic acid + H2O (R05070, EC 4.2.1.9). Catalysed by dihydroxy-acid dehydratase: NH44784_013621, NH44784_026991.
(10) (S)-3-Methyl-2-oxopentanoic acid <=> L-Isoleucine. L-Isoleucine + 2-Oxoglutarate <=> (S)-3-Methyl-2-oxopentanoic acid + L-Glutamate (R02199, EC 2.6.1.42). Catalysed by branched-chain amino acid aminotransferase: NH44784_005661, NH44784_011201.

Reaction sequence 2:
(1) L-Aspartate => 4-Phospho-L-aspartate. ATP + L-Aspartate <=> ADP + 4-Phospho-L-aspartate (R00480, EC 2.7.2.4). Catalysed by aspartate kinase: NH44784_061661.
(2) 4-Phospho-L-aspartate => L-Aspartate 4-semialdehyde. L-Aspartate 4-semialdehyde + Orthophosphate + NADP+ <=> 4-Phospho-L-aspartate + NADPH + H+ (R02291, EC 1.2.1.11). Catalysed by aspartate-semialdehyde dehydrogenase: NH44784_038501.
(3) L-Aspartate 4-semialdehyde => (2S,4S)-4-Hydroxy-2,3,4,5-tetrahydrodipicolinate. L-Aspartate 4-semialdehyde + Pyruvate <=> (2S,4S)-4-Hydroxy-2,3,4,5-tetrahydrodipicolinate + H2O (R10147, EC 4.3.3.7). Catalysed by 4-hydroxy-tetrahydrodipicolinate synthase: NH44784_007681, NH44784_008041, NH44784_023531, NH44784_027241, NH44784_031091, NH44784_031591, NH44784_062271.
(4) (2S,4S)-4-Hydroxy-2,3,4,5-tetrahydrodipicolinate => 2,3,4,5-Tetrahydrodipicolinate. 2,3,4,5-Tetrahydrodipicolinate + NAD+ + H2O <=> (2S,4S)-4-Hydroxy-2,3,4,5-tetrahydrodipicolinate + NADH + H+ (R04198, EC 1.17.1.8). Catalysed by 4-hydroxy-tetrahydrodipicolinate reductase: NH44784_008311. Alternatively: 2,3,4,5-Tetrahydrodipicolinate + NADP+ + H2O <=> (2S,4S)-4-Hydroxy-2,3,4,5-tetrahydrodipicolinate + NADPH + H+ (R04199, EC 1.17.1.8). Catalysed by 4-hydroxy-tetrahydrodipicolinate reductase: NH44784_008311.
(5) 2,3,4,5-Tetrahydrodipicolinate => N-Succinyl-2-L-amino-6-oxoheptanedioate. Succinyl-CoA + 2,3,4,5-Tetrahydrodipicolinate + H2O <=> CoA + N-Succinyl-2-L-amino-6-oxoheptanedioate (R04365, EC 2.3.1.117). Catalysed by 2,3,4,5-tetrahydropyridine-2,6-dicarboxylate N-succinyltransferase: NH44784_017841, NH44784_055711.
(6) N-Succinyl-2-L-amino-6-oxoheptanedioate => N-Succinyl-LL-2,6-diaminoheptanedioate. N-Succinyl-LL-2,6-diaminoheptanedioate + 2-Oxoglutarate <=> N-Succinyl-2-L-amino-6-oxoheptanedioate + L-Glutamate (R04475, EC 2.6.1.17). Catalysed by acetylornithine/N-succinyldiaminopimelate aminotransferase: NH44784_001091, NH44784_021211; N-succinyldiaminopimelate aminotransferase: NH44784_055701.
(7) N-Succinyl-LL-2,6-diaminoheptanedioate => LL-2,6-Diaminoheptanedioate. N-Succinyl-LL-2,6-diaminoheptanedioate + H2O <=> Succinate + LL-2,6-Diaminoheptanedioate (R02734, EC 3.5.1.18). Catalysed by succinyl-diaminopimelate desuccinylase: NH44784_004391, NH44784_055721.
(8) LL-2,6-Diaminoheptanedioate <=> meso-2,6-Diaminoheptanedioate (R02735, EC 5.1.1.7). Catalysed by diaminopimelate epimerase: NH44784_024231.
(9) meso-2,6-Diaminoheptanedioate => L-Lysine. meso-2,6-Diaminoheptanedioate <=> L-Lysine + CO2 (R00451, EC 4.1.1.20). Catalysed by diaminopimelate decarboxylase: NH44784_023241, NH44784_056581.

Reaction sequence 3:
(1) 5-Phospho-alpha-D-ribose 1-diphosphate => 1-(5-Phospho-D-ribosyl)-ATP. 1-(5-Phospho-D-ribosyl)-ATP + Diphosphate <=> ATP + 5-Phospho-alpha-D-ribose 1-diphosphate (R01071, EC 2.4.2.17). Catalysed by ATP phosphoribosyltransferase: NH44784_020051; ATP phosphoribosyltransferase regulatory subunit: NH44784_037621.
(2) 1-(5-Phospho-D-ribosyl)-ATP => Phosphoribosyl-AMP. 1-(5-Phospho-D-ribosyl)-ATP + H2O <=> Phosphoribosyl-AMP + Diphosphate (R04035, EC 3.6.1.31). Catalysed by phosphoribosyl-ATP pyrophosphohydrolase: NH44784_020131.
(3) Phosphoribosyl-AMP => 5-(5-Phospho-D-ribosylaminoformimino)-1-(5-phosphoribosyl)-imidazole-4-carboxamide. Phosphoribosyl-AMP + H2O <=> 5-(5-Phospho-D-ribosylaminoformimino)-1-(5-phosphoribosyl)-imidazole-4-carboxamide (R04037, EC 3.5.4.19). Catalysed by phosphoribosyl-AMP cyclohydrolase: NH44784_020121.
(4) 5-(5-Phospho-D-ribosylaminoformimino)-1-(5-phosphoribosyl)-imidazole-4-carboxamide <=> N-(5'-Phospho-D-1'-ribulosylformimino)-5-amino-1-(5''-phospho-D-ribosyl)-4-imidazolecarboxamide (R04640, EC 5.3.1.16). Catalysed by phosphoribosylformimino-5-aminoimidazole carboxamide ribotide isomerase: NH44784_020101.
(5) N-(5'-Phospho-D-1'-ribulosylformimino)-5-amino-1-(5''-phospho-D-ribosyl)-4-imidazolecarboxamide => D-erythro-1-(Imidazol-4-yl)glycerol 3-phosphate. N-(5'-Phospho-D-1'-ribulosylformimino)-5-amino-1-(5''-phospho-D-ribosyl)-4-imidazolecarboxamide + L-Glutamine <=> D-erythro-1-(Imidazol-4-yl)glycerol 3-phosphate + 1-(5'-Phosphoribosyl)-5-amino-4-imidazolecarboxamide + L-Glutamate (R04558, EC 4.3.2.10). Catalysed by imidazole glycerol-phosphate synthase subunit HisF: NH44784_020111, NH44784_023731; imidazole glycerol-phosphate synthase subunit HisH: NH44784_020091, NH44784_023721.
(6) D-erythro-1-(Imidazol-4-yl)glycerol 3-phosphate => 3-(Imidazol-4-yl)-2-oxopropyl phosphate. D-erythro-1-(Imidazol-4-yl)glycerol 3-phosphate <=> 3-(Imidazol-4-yl)-2-oxopropyl phosphate + H2O (R03457, EC 4.2.1.19). Catalysed by imidazoleglycerol-phosphate dehydratase: NH44784_020081.
(7) 3-(Imidazol-4-yl)-2-oxopropyl phosphate => L-Histidinol phosphate. L-Histidinol phosphate + 2-Oxoglutarate <=> 3-(Imidazol-4-yl)-2-oxopropyl phosphate + L-Glutamate (R03243, EC 2.6.1.9). Catalysed by histidinol-phosphate aminotransferase: NH44784_003711, NH44784_020071, NH44784_037571.
(8) L-Histidinol phosphate => L-Histidinol. L-Histidinol phosphate + H2O <=> L-Histidinol + Orthophosphate (R03013, EC 3.1.3.15). Catalysed by histidinol-phosphatase: NH44784_022471; histidinol-phosphatase: NH44784_012361.
(9) L-Histidinol => L-Histidinal. L-Histidinol + NAD+ <=> L-Histidinal + NADH + H+ (R03012, EC 1.1.1.23). Catalysed by histidinol dehydrogenase: NH44784_020061.
(10) L-Histidinal => L-Histidine. L-Histidinal + H2O + NAD+ <=> L-Histidine + NADH + H+ (R01163, EC 1.1.1.23). Catalysed by histidinol dehydrogenase: NH44784_020061.

Reaction sequence 4:
(1) Phosphoenolpyruvate + D-Erythrose 4-phosphate => 2-Dehydro-3-deoxy-D-arabino-heptonate 7-phosphate. Phosphoenolpyruvate + D-Erythrose 4-phosphate + H2O <=> 2-Dehydro-3-deoxy-D-arabino-heptonate 7-phosphate + Orthophosphate (R01826, EC 2.5.1.54). Catalysed by 3-deoxy-7-phosphoheptulonate synthase: NH44784_001901, NH44784_046161.
(2) 2-Dehydro-3-deoxy-D-arabino-heptonate 7-phosphate => 3-Dehydroquinate. 2-Dehydro-3-deoxy-D-arabino-heptonate 7-phosphate <=> 3-Dehydroquinate + Orthophosphate (R03083, EC 4.2.3.4). Catalysed by 3-dehydroquinate synthase: NH44784_023281.
(3) 3-Dehydroquinate => 3-Dehydroshikimate. 3-Dehydroquinate <=> 3-Dehydroshikimate + H2O (R03084, EC 4.2.1.10). Catalysed by 3-dehydroquinate dehydratase II: NH44784_015491.
(4) 3-Dehydroshikimate => Shikimate. Shikimate + NADP+ <=> 3-Dehydroshikimate + NADPH + H+ (R02413, EC 1.1.1.25). Catalysed by shikimate dehydrogenase: NH44784_015601.
(5) Shikimate => Shikimate 3-phosphate. ATP + Shikimate <=> ADP + Shikimate 3-phosphate (R02412, EC 2.7.1.71). Catalysed by shikimate kinase: NH44784_023271.
(6) Shikimate 3-phosphate => 5-O-(1-Carboxyvinyl)-3-phosphoshikimate. Phosphoenolpyruvate + Shikimate 3-phosphate <=> Orthophosphate + 5-O-(1-Carboxyvinyl)-3-phosphoshikimate (R03460, EC 2.5.1.19). Catalysed by 3-phosphoshikimate 1-carboxyvinyltransferase: NH44784_003691.
(7) 5-O-(1-Carboxyvinyl)-3-phosphoshikimate => Chorismate. 5-O-(1-Carboxyvinyl)-3-phosphoshikimate <=> Chorismate + Orthophosphate (R01714, EC 4.2.3.5). Catalysed by chorismate synthase: NH44784_038361.

Reaction sequence 5:
(1) Chorismate => Anthranilate. Chorismate + Ammonia <=> Anthranilate + Pyruvate + H2O (R00985, EC 4.1.3.27). Catalysed by anthranilate synthase component I: NH44784_018251; anthranilate synthase component II: NH44784_018261. Alternatively: Chorismate + L-Glutamine <=> Anthranilate + Pyruvate + L-Glutamate (R00986, EC 4.1.3.27). Catalysed by anthranilate synthase component I: NH44784_018251; anthranilate synthase component II: NH44784_018261.
(2) Anthranilate => N-(5-Phospho-D-ribosyl)anthranilate. N-(5-Phospho-D-ribosyl)anthranilate + Diphosphate <=> Anthranilate + 5-Phospho-alpha-D-ribose 1-diphosphate (R01073, EC 2.4.2.18). Catalysed by anthranilate phosphoribosyltransferase: NH44784_018271.
(3) N-(5-Phospho-D-ribosyl)anthranilate <=> 1-(2-Carboxyphenylamino)-1-deoxy-D-ribulose 5-phosphate (R03509, EC 5.3.1.24). Catalysed by phosphoribosylanthranilate isomerase: NH44784_038541.
(4) 1-(2-Carboxyphenylamino)-1-deoxy-D-ribulose 5-phosphate => Indoleglycerol phosphate. 1-(2-Carboxyphenylamino)-1-deoxy-D-ribulose 5-phosphate <=> Indoleglycerol phosphate + CO2 + H2O (R03508, EC 4.1.1.48). Catalysed by indole-3-glycerol phosphate synthase: NH44784_018281.
(5) Indoleglycerol phosphate => L-Tryptophan. L-Serine + Indoleglycerol phosphate <=> L-Tryptophan + D-Glyceraldehyde 3-phosphate + H2O (R02722, EC 4.2.1.20). Catalysed by tryptophan synthase alpha chain: NH44784_005441, NH44784_054021; tryptophan synthase beta chain: NH44784_005451, NH44784_054031.

Reaction sequence 6:
(1) L-Glutamate => N-Acetyl-L-glutamate. Acetyl-CoA + L-Glutamate <=> CoA + N-Acetyl-L-glutamate (R00259, EC 2.3.1.1). Catalysed by glutamate N-acetyltransferase / amino-acid N-acetyltransferase: NH44784_016081; amino-acid N-acetyltransferase: NH44784_000861.
(2) N-Acetyl-L-glutamate => N-Acetyl-L-glutamate 5-phosphate. ATP + N-Acetyl-L-glutamate <=> ADP + N-Acetyl-L-glutamate 5-phosphate (R02649, EC 2.7.2.8). Catalysed by acetylglutamate kinase: NH44784_025131.
(3) N-Acetyl-L-glutamate 5-phosphate => N-Acetyl-L-glutamate 5-semialdehyde. N-Acetyl-L-glutamate 5-semialdehyde + Orthophosphate + NADP+ <=> N-Acetyl-L-glutamate 5-phosphate + NADPH + H+ (R03443, EC 1.2.1.38). Catalysed by N-acetyl-gamma-glutamyl-phosphate reductase: NH44784_015091, NH44784_048581.
(4) N-Acetyl-L-glutamate 5-semialdehyde => N-Acetylornithine. N-Acetylornithine + 2-Oxoglutarate <=> N-Acetyl-L-glutamate 5-semialdehyde + L-Glutamate (R02283, EC 2.6.1.11). Catalysed by acetylornithine/N-succinyldiaminopimelate aminotransferase: NH44784_001091, NH44784_021211.
(5) N-Acetylornithine => L-Ornithine. N-Acetylornithine + H2O <=> Acetate + L-Ornithine (R00669, EC 3.5.1.16). Catalysed by acetylornithine deacetylase: NH44784_005471, NH44784_031191, NH44784_054001, NH44784_059941. Alternatively: N-Acetylornithine + L-Glutamate <=> L-Ornithine + N-Acetyl-L-glutamate (R02282, EC 2.3.1.35). Catalysed by glutamate N-acetyltransferase / amino-acid N-acetyltransferase: NH44784_016081.

Reaction sequence 7:
(1) Glycerone phosphate <=> D-Glyceraldehyde 3-phosphate. D-Glyceraldehyde 3-phosphate <=> Glycerone phosphate (R01015, EC 5.3.1.1). Catalysed by triosephosphate isomerase (TIM): NH44784_006921.
(2) D-Glyceraldehyde 3-phosphate <=> 3-Phospho-D-glyceroyl phosphate. D-Glyceraldehyde 3-phosphate + Orthophosphate + NAD+ <=> 3-Phospho-D-glyceroyl phosphate + NADH + H+ (R01061, EC 1.2.1.12). Catalysed by glyceraldehyde 3-phosphate dehydrogenase (phosphorylating): NH44784_034401.
(3) 3-Phospho-D-glyceroyl phosphate <=> 3-Phospho-D-glycerate. ATP + 3-Phospho-D-glycerate <=> ADP + 3-Phospho-D-glyceroyl phosphate (R01512, EC 2.7.2.3). Catalysed by phosphoglycerate kinase: NH44784_034411.
(4) 3-Phospho-D-glycerate <=> 2-Phospho-D-glycerate. 2-Phospho-D-glycerate <=> 3-Phospho-D-glycerate (R01518, EC 5.4.2.11). Catalysed by 2,3-bisphosphoglycerate-dependent phosphoglycerate mutase: NH44784_025821; 2,3-bisphosphoglycerate-dependent phosphoglycerate mutase: NH44784_035611.
(5) 2-Phospho-D-glycerate <=> Phosphoenolpyruvate. 2-Phospho-D-glycerate <=> Phosphoenolpyruvate + H2O (R00658, EC 4.2.1.11). Catalysed by enolase 1/2/3: NH44784_004681, NH44784_051661.
(6) Phosphoenolpyruvate => Pyruvate. ATP + Pyruvate <=> ADP + Phosphoenolpyruvate (R00200, EC 2.7.1.40). Catalysed by pyruvate kinase: NH44784_012721.

Reaction sequence 8:
(1) L-Aspartate => 4-Phospho-L-aspartate. Reaction R00480 (NH44784_061661), as in step 1 of reaction sequence 2.
(2) 4-Phospho-L-aspartate => L-Aspartate 4-semialdehyde. Reaction R02291 (NH44784_038501), as in step 2 of reaction sequence 2.
(3) L-Aspartate 4-semialdehyde => L-Homoserine. L-Homoserine + NAD+ <=> L-Aspartate 4-semialdehyde + NADH + H+ (R01773, EC 1.1.1.3). Catalysed by homoserine dehydrogenase: NH44784_001981. Alternatively: L-Homoserine + NADP+ <=> L-Aspartate 4-semialdehyde + NADPH + H+ (R01775, EC 1.1.1.3). Catalysed by homoserine dehydrogenase: NH44784_001981.
(4) L-Homoserine => O-Phospho-L-homoserine. ATP + L-Homoserine <=> ADP + O-Phospho-L-homoserine (R01771, EC 2.7.1.39). Catalysed by homoserine kinase type II: NH44784_038261.
(5) O-Phospho-L-homoserine => L-Threonine. O-Phospho-L-homoserine + H2O <=> L-Threonine + Orthophosphate (R01466, EC 4.2.3.1). Catalysed by threonine synthase: NH44784_001971, NH44784_005141, NH44784_033041.

Reaction sequence 9 (genes listed for only part of it):
(1) D-Fructose 6-phosphate + D-Glyceraldehyde 3-phosphate <=> D-Erythrose 4-phosphate + D-Xylulose 5-phosphate (R01067, EC 2.2.1.1). Catalysed by transketolase: NH44784_034391, NH44784_060171, NH44784_060181.
(2) D-Erythrose 4-phosphate + D-Fructose 6-phosphate <=> Sedoheptulose 7-phosphate + D-Glyceraldehyde 3-phosphate. Sedoheptulose 7-phosphate + D-Glyceraldehyde 3-phosphate <=> D-Erythrose 4-phosphate + D-Fructose 6-phosphate (R08575, EC 2.2.1.2). Catalysed by transaldolase: NH44784_035561.
(3) Sedoheptulose 7-phosphate + D-Glyceraldehyde 3-phosphate <=> D-Ribose 5-phosphate + D-Xylulose 5-phosphate (R01641, EC 2.2.1.1). Catalysed by transketolase: NH44784_034391, NH44784_060171, NH44784_060181.
(4) D-Xylulose 5-phosphate <=> D-Ribulose 5-phosphate. D-Ribulose 5-phosphate <=> D-Xylulose 5-phosphate (R01529, EC 5.1.3.1). Catalysed by ribulose-phosphate 3-epimerase: NH44784_018231.
(5) D-Ribulose 5-phosphate <=> D-Ribose 5-phosphate. Reaction R01056. No gene is listed for this step.

Reaction sequence 10:
(1) 3-Phospho-D-glycerate <=> 3-Phosphonooxypyruvate. 3-Phospho-D-glycerate + NAD+ <=> 3-Phosphonooxypyruvate + NADH + H+ (R01513, EC 1.1.1.95). Catalysed by D-3-phosphoglycerate dehydrogenase / 2-oxoglutarate reductase: NH44784_016961, NH44784_031541, NH44784_040331, NH44784_057271.
(2) 3-Phosphonooxypyruvate <=> O-Phospho-L-serine. O-Phospho-L-serine + 2-Oxoglutarate <=> 3-Phosphonooxypyruvate + L-Glutamate (R04173, EC 2.6.1.52). Catalysed by phosphoserine aminotransferase: NH44784_003731.
(3) O-Phospho-L-serine => L-Serine. O-Phospho-L-serine + H2O <=> L-Serine + Orthophosphate (R00582, EC 3.1.3.3). Catalysed by phosphoserine phosphatase: NH44784_005951, NH44784_044941.

Reaction sequence 11:
(1) Chorismate <=> Prephenate (R01715, EC 5.4.99.5). Catalysed by chorismate mutase / prephenate dehydratase: NH44784_003721, NH44784_053211.
(2) Prephenate => Phenylpyruvate. Prephenate <=> Phenylpyruvate + H2O + CO2 (R01373, EC 4.2.1.51). Catalysed by chorismate mutase / prephenate dehydratase: NH44784_003721, NH44784_053211.
(3) Phenylpyruvate => L-Phenylalanine. L-Phenylalanine + 2-Oxoglutarate <=> Phenylpyruvate + L-Glutamate (R00694, EC 2.6.1.1, 2.6.1.57, 2.6.1.9). Catalysed by aspartate aminotransferase: NH44784_015681, NH44784_031161, NH44784_048761, NH44784_050391; histidinol-phosphate aminotransferase: NH44784_003711, NH44784_020071, NH44784_037571; aromatic-amino-acid transaminase: NH44784_054831.

Reaction sequence 12:
(1) Chorismate => Prephenate. Reaction R01715 (NH44784_003721, NH44784_053211), as in step 1 of reaction sequence 11.
(2) Prephenate => 3-(4-Hydroxyphenyl)pyruvate. Prephenate + NAD+ <=> 3-(4-Hydroxyphenyl)pyruvate + CO2 + NADH + H+ (R01728, EC 1.3.1.12). Catalysed by prephenate dehydrogenase: NH44784_003701.
(3) 3-(4-Hydroxyphenyl)pyruvate => L-Tyrosine. L-Tyrosine + 2-Oxoglutarate <=> 3-(4-Hydroxyphenyl)pyruvate + L-Glutamate (R00734, EC 2.6.1.1, 2.6.1.57, 2.6.1.9). Catalysed by aspartate aminotransferase: NH44784_015681, NH44784_031161, NH44784_048761, NH44784_050391; histidinol-phosphate aminotransferase: NH44784_003711, NH44784_020071, NH44784_037571; aromatic-amino-acid transaminase: NH44784_054831.

Reaction sequence 13:
(1) Oxaloacetate + Acetyl-CoA => Citrate. Citrate + CoA <=> Acetyl-CoA + H2O + Oxaloacetate (R00351, EC 2.3.3.1, 2.3.3.5). Catalysed by citrate synthase: NH44784_004451, NH44784_026421, NH44784_028351, NH44784_051101; 2-methylcitrate synthase: NH44784_004541.
(2) Citrate => Isocitrate. Citrate <=> cis-Aconitate + H2O (R01325, EC 4.2.1.3). Catalysed by aconitate hydratase: NH44784_032441, NH44784_060381; aconitate hydratase 2 / 2-methylisocitrate dehydratase: NH44784_036531. Then: Isocitrate <=> cis-Aconitate + H2O (R01900, EC 4.2.1.3). Catalysed by aconitate hydratase: NH44784_032441, NH44784_060381; aconitate hydratase 2 / 2-methylisocitrate dehydratase: NH44784_036531. Alternatively: Citrate <=> Isocitrate (R01324, EC 4.2.1.3). Catalysed by aconitate hydratase: NH44784_032441, NH44784_060381; aconitate hydratase 2 / 2-methylisocitrate dehydratase: NH44784_036531.
(3) Isocitrate => 2-Oxoglutarate. Isocitrate + NADP+ <=> Oxalosuccinate + NADPH + H+ (R01899, EC 1.1.1.42). Catalysed by isocitrate dehydrogenase: NH44784_008091, NH44784_048311. Then: Oxalosuccinate <=> 2-Oxoglutarate + CO2 (R00268, EC 1.1.1.42). Catalysed by isocitrate dehydrogenase: NH44784_008091, NH44784_048311. Alternatively: Isocitrate + NADP+ <=> 2-Oxoglutarate + CO2 + NADPH + H+ (R00267, EC 1.1.1.42). Catalysed by isocitrate dehydrogenase: NH44784_008091, NH44784_048311.

Reaction sequence 14:
(1) L-Glutamate => L-Glutamyl 5-phosphate. ATP + L-Glutamate <=> ADP + L-Glutamyl 5-phosphate (R00239, EC 2.7.2.11). Catalysed by glutamate 5-kinase: NH44784_025931.
(2) L-Glutamyl 5-phosphate => L-Glutamate 5-semialdehyde. L-Glutamate 5-semialdehyde + Orthophosphate + NADP+ <=> L-Glutamyl 5-phosphate + NADPH + H+ (R03313, EC 1.2.1.41). Catalysed by glutamate-5-semialdehyde dehydrogenase: NH44784_064311.
(3) L-Glutamate 5-semialdehyde => (S)-1-Pyrroline-5-carboxylate. L-Glutamate 5-semialdehyde <=> (S)-1-Pyrroline-5-carboxylate + H2O (R03314). Non-enzymatic.
(4) (S)-1-Pyrroline-5-carboxylate => L-Proline. L-Proline + NADP+ <=> (S)-1-Pyrroline-5-carboxylate + NADPH + H+ (R01251, EC 1.5.1.2). Catalysed by pyrroline-5-carboxylate reductase: NH44784_027301, NH44784_045821.

Reaction sequence 15:
(1) Carbamoyl phosphate + L-Ornithine => L-Citrulline. Carbamoyl phosphate + L-Ornithine <=> Orthophosphate + L-Citrulline (R01398, EC 2.1.3.3). Catalysed by ornithine carbamoyltransferase: NH44784_001101.
(2) L-Citrulline + L-Aspartate => N-(L-Arginino)succinate. ATP + L-Citrulline + L-Aspartate <=> AMP + Diphosphate + N-(L-Arginino)succinate (R01954, EC 6.3.4.5). Catalysed by argininosuccinate synthase: NH44784_001171.
(3) N-(L-Arginino)succinate => L-Arginine + Fumarate. N-(L-Arginino)succinate <=> Fumarate + L-Arginine (R01086, EC 4.3.2.1). Catalysed by argininosuccinate lyase: NH44784_028541, NH44784_041851, NH44784_052431.

Reaction sequence 16:
(1) L-Serine => O-Acetyl-L-serine. L-Serine + Acetyl-CoA <=> O-Acetyl-L-serine + CoA (R00586, EC 2.3.1.30). Catalysed by serine O-acetyltransferase: NH44784_060851.
(2) O-Acetyl-L-serine + Hydrogen sulfide => L-Cysteine. O-Acetyl-L-serine + Hydrogen sulfide <=> L-Cysteine + Acetate (R00897, EC 2.5.1.47). Catalysed by cysteine synthase: NH44784_022121.

Reaction sequence 17 (genes listed for only part of it):
(1) L-Aspartate => 4-Phospho-L-aspartate. Reaction R00480 (NH44784_061661), as in step 1 of reaction sequence 2.
(2) 4-Phospho-L-aspartate => L-Aspartate 4-semialdehyde. Reaction R02291 (NH44784_038501), as in step 2 of reaction sequence 2.
(3) L-Aspartate 4-semialdehyde => L-Homoserine. Reaction R01773 (NH44784_001981), as in step 3 of reaction sequence 8. Alternatively: Reaction R01775 (NH44784_001981), as in step 3 of reaction sequence 8.
(4) L-Homoserine => O-Succinyl-L-homoserine. Succinyl-CoA + L-Homoserine <=> CoA + O-Succinyl-L-homoserine (R01777, EC 2.3.1.46). Catalysed by homoserine O-acetyltransferase/O-succinyltransferase: NH44784_017081.
(5) O-Succinyl-L-homoserine => L-Cystathionine. Reaction R03260. No gene is listed for this step.
(6) From the product of step 3: L-Homoserine => O-Phospho-L-homoserine. Reaction R01771 (NH44784_038261), as in step 4 of reaction sequence 8.
(7) O-Phospho-L-homoserine => L-Cystathionine. Reaction R13363. No gene is listed for this step.
(8) L-Cystathionine => L-Homocysteine. L-Cystathionine + H2O <=> L-Homocysteine + Ammonia + Pyruvate (R01286, EC 4.4.1.13). Catalysed by cysteine-S-conjugate beta-lyase: NH44784_020731, NH44784_022401, NH44784_047921, NH44784_048711.
(9) L-Homocysteine => L-Methionine. 5-Methyltetrahydrofolate + L-Homocysteine <=> Tetrahydrofolate + L-Methionine (R00946, EC 2.1.1.13). Catalysed by 5-methyltetrahydrofolate--homocysteine methyltransferase: NH44784_016741. Alternatively: 5-Methyltetrahydropteroyltri-L-glutamate + L-Homocysteine <=> Tetrahydropteroyltri-L-glutamate + L-Methionine (R04405, EC 2.1.1.14). Catalysed by 5-methyltetrahydropteroyltriglutamate--homocysteine methyltransferase: NH44784_002261, NH44784_052721.

Reaction sequence 18 (genes listed for only part of it):
(1) Pyruvate => (R)-2-Methylmalate. Reaction R07399. No gene is listed for this step.
(2) (R)-2-Methylmalate => 2-Methylmaleate. (R)-2-Methylmalate <=> 2-Methylmaleate + H2O (R03896, EC 4.2.1.35). Catalysed by 3-isopropylmalate/(R)-2-methylmalate dehydratase large subunit: NH44784_024391, NH44784_038471; 3-isopropylmalate/(R)-2-methylmalate dehydratase small subunit: NH44784_024401, NH44784_038481.
(3) 2-Methylmaleate => D-erythro-3-Methylmalate. 2-Methylmaleate + H2O <=> D-erythro-3-Methylmalate (R03898, EC 4.2.1.35). Catalysed by 3-isopropylmalate/(R)-2-methylmalate dehydratase large subunit: NH44784_024391, NH44784_038471; 3-isopropylmalate/(R)-2-methylmalate dehydratase small subunit: NH44784_024401, NH44784_038481.
(4) D-erythro-3-Methylmalate => 2-Oxobutanoate. 2-Oxobutanoate + CO2 + NADH + H+ <=> D-erythro-3-Methylmalate + NAD+ (R00994, EC 1.1.1.85). Catalysed by 3-isopropylmalate dehydrogenase: NH44784_038491.

Further reactions:
- N-Acetyl-L-citrulline => L-Citrulline. N-Acetyl-L-citrulline + H2O <=> Acetate + L-Citrulline (R09107, EC 3.5.1.16). Catalysed by acetylornithine deacetylase: NH44784_005471, NH44784_031191, NH44784_054001, NH44784_059941.
- L-Threonine => 2-Oxobutanoate. L-Threonine <=> 2-Oxobutanoate + Ammonia (R00996, EC 4.3.1.19). Catalysed by threonine dehydratase: NH44784_007441, NH44784_025451, NH44784_048291.
- L-Methionine => S-Adenosyl-L-methionine. Orthophosphate + Diphosphate + S-Adenosyl-L-methionine <=> ATP + L-Methionine + H2O (R00177, EC 2.5.1.6). Catalysed by S-adenosylmethionine synthetase: NH44784_024261.
- L-Arginine => L-Ornithine + Urea. L-Arginine + H2O <=> L-Ornithine + Urea (R00551, EC 3.5.3.1). Catalysed by arginase: NH44784_046021.
- D-Fructose 1,6-bisphosphate <=> D-Glyceraldehyde 3-phosphate. D-Fructose 1,6-bisphosphate <=> Glycerone phosphate + D-Glyceraldehyde 3-phosphate (R01068, EC 4.1.2.13). Catalysed by fructose-bisphosphate aldolase, class II: NH44784_034901.
- Prephenate => L-Arogenate. Oxaloacetate + L-Arogenate <=> L-Aspartate + Prephenate (R01731, EC 2.6.1.57). Catalysed by aromatic-amino-acid transaminase: NH44784_054831.
- L-Arogenate => L-Phenylalanine. L-Arogenate <=> L-Phenylalanine + H2O + CO2 (R00691, EC 4.2.1.51). Catalysed by chorismate mutase / prephenate dehydratase: NH44784_003721, NH44784_053211.
- D-Ribose 5-phosphate => 5-Phospho-alpha-D-ribose 1-diphosphate. ATP + D-Ribose 5-phosphate <=> AMP + 5-Phospho-alpha-D-ribose 1-diphosphate (R01049, EC 2.7.6.1). Catalysed by ribose-phosphate pyrophosphokinase: NH44784_029861, NH44784_050291.
- L-Aspartate 4-semialdehyde => L-2,4-Diaminobutanoate. L-Glutamate + L-Aspartate 4-semialdehyde <=> 2-Oxoglutarate + L-2,4-Diaminobutanoate (R06977, EC 2.6.1.76). Catalysed by diaminobutyrate-2-oxoglutarate transaminase: NH44784_037271.
- 3-Methyl-2-oxobutanoic acid => alpha-Isopropylmalate. alpha-Isopropylmalate + CoA <=> Acetyl-CoA + 3-Methyl-2-oxobutanoic acid + H2O (R01213, EC 2.3.3.13). Catalysed by 2-isopropylmalate synthase: NH44784_020581, NH44784_026961.
- alpha-Isopropylmalate => (2R,3S)-3-Isopropylmalate. (2R,3S)-3-Isopropylmalate <=> alpha-Isopropylmalate (R10170, EC 4.2.1.33). Catalysed by 3-isopropylmalate/(R)-2-methylmalate dehydratase large subunit: NH44784_024391, NH44784_038471; 3-isopropylmalate/(R)-2-methylmalate dehydratase small subunit: NH44784_024401, NH44784_038481.
- (2R,3S)-3-Isopropylmalate => 4-Methyl-2-oxopentanoate. (2R,3S)-3-Isopropylmalate + NAD+ <=> 4-Methyl-2-oxopentanoate + CO2 + NADH + H+ (R10052, EC 1.1.1.85). Catalysed by 3-isopropylmalate dehydrogenase: NH44784_038491.
- L-Aspartate <=> Oxaloacetate. L-Aspartate + 2-Oxoglutarate <=> Oxaloacetate + L-Glutamate (R00355, EC 2.6.1.1). Catalysed by aspartate aminotransferase: NH44784_015681, NH44784_031161, NH44784_048761, NH44784_050391.
- L-Aspartate => L-Alanine. L-Aspartate <=> L-Alanine + CO2 (R00397, EC 4.1.1.12). Catalysed by aspartate 4-decarboxylase: NH44784_003501.
- L-Aspartate => L-Asparagine. ATP + L-Aspartate + L-Glutamine + H2O <=> AMP + Diphosphate + L-Asparagine + L-Glutamate (R00578, EC 6.3.5.4). Catalysed by asparagine synthase (glutamine-hydrolysing): NH44784_029511.
- L-Glutamate => L-Glutamine. ATP + L-Glutamate + Ammonia <=> ADP + Orthophosphate + L-Glutamine (R00253, EC 6.3.1.2). Catalysed by glutamine synthetase: NH44784_022481.
- L-Glutamine => L-Glutamate. 2 L-Glutamate + NADP+ <=> L-Glutamine + 2-Oxoglutarate + NADPH + H+ (R00114, EC 1.4.1.13). Catalysed by glutamate synthase (NADPH) large chain: NH44784_019821; glutamate synthase (NADPH) small chain: NH44784_019831.
- L-Threonine <=> Glycine. L-Threonine <=> Glycine + Acetaldehyde (R00751, EC 4.1.2.48). Catalysed by threonine aldolase: NH44784_004911, NH44784_017881, NH44784_021901.
- Glycine <=> L-Serine. 5,10-Methylenetetrahydrofolate + Glycine + H2O <=> Tetrahydrofolate + L-Serine (R00945, EC 2.1.2.1). Catalysed by glycine hydroxymethyltransferase: NH44784_015011.
- L-Serine => Pyruvate. L-Serine <=> Pyruvate + Ammonia (R00220, EC 4.3.1.17, 4.3.1.19). Catalysed by L-serine dehydratase: NH44784_002831; threonine dehydratase: NH44784_007441, NH44784_025451, NH44784_048291.
- L-Ornithine => L-Proline. L-Ornithine <=> L-Proline + Ammonia (R00671, EC 4.3.1.12). Catalysed by ornithine cyclodeaminase: NH44784_019261.
- (S)-1-Pyrroline-5-carboxylate => L-Proline. L-Proline + NAD+ <=> (S)-1-Pyrroline-5-carboxylate + NADH + H+ (R01248, EC 1.5.1.2). Catalysed by pyrroline-5-carboxylate reductase: NH44784_027301, NH44784_045821.
- O-Phospho-L-serine => L-Cysteine. O-Phospho-L-serine + Hydrogen sulfide <=> L-Cysteine + Orthophosphate (R07274, EC 2.5.1.47). Catalysed by cysteine synthase: NH44784_022121.
- L-Histidinol => L-Histidine. L-Histidinol + 2 NAD+ + H2O <=> L-Histidine + 2 NADH + 2 H+ (R01158, EC 1.1.1.23). Catalysed by histidinol dehydrogenase: NH44784_020061.
- L-Leucine <=> 4-Methyl-2-oxopentanoate. L-Leucine + 2-Oxoglutarate <=> 4-Methyl-2-oxopentanoate + L-Glutamate (R01090, EC 2.6.1.42). Catalysed by branched-chain amino acid aminotransferase: NH44784_005661, NH44784_011201.

This pathway is Biosynthesis of amino acids - Achromobacter xylosoxidans NH44784-1996.
KEGG pathway axo01230
Class: Pathway map

This map presents a modular architecture of the biosynthesis pathways of twenty amino acids, which may be viewed as consisting of the core part and its extensions. The core part is the KEGG module for conversion of three-carbon compounds from glyceraldehyde-3P to pyruvate, together with the pathways around serine and glycine. This KEGG module is the most conserved one in the KEGG MODULE database and is found in almost all the completely sequenced genomes. The extensions are the pathways containing the reaction modules RM001, RM033, RM032, and RM002 for biosynthesis of branched-chain amino acids (left) and basic amino acids (bottom), and the pathways for biosynthesis of histidine and aromatic amino acids (top right). It is interesting to note that the so-called essential amino acids that cannot be synthesized in human and other organisms generally appear in these extensions. Furthermore, the bottom extension of basic amino acids appears to be most divergent containing multiple pathways for lysine biosynthesis and multiple gene sets for arginine biosynthesis.

Modules complete in this genome:
- Valine/isoleucine biosynthesis, pyruvate => valine / 2-oxobutanoate => isoleucine (M00019)
- Serine biosynthesis, glycerate-3P => serine (M00020)
- Cysteine biosynthesis, serine => cysteine (M00021)
- Shikimate pathway, phosphoenolpyruvate + erythrose-4P => chorismate (M00022)
- Tryptophan biosynthesis, chorismate => tryptophan (M00023)
- Phenylalanine biosynthesis, chorismate => phenylpyruvate => phenylalanine (M00024)
- Tyrosine biosynthesis, chorismate => HPP => tyrosine (M00025)
- Histidine biosynthesis, PRPP => histidine (M00026)
- Ornithine biosynthesis, glutamate => ornithine (M00028)
- Citrate cycle, first carbon oxidation, oxaloacetate => 2-oxoglutarate (M00010)
- Glycolysis, core module involving three-carbon compounds (M00002)
- PRPP biosynthesis, ribose-5P => PRPP (M00005)
- Pentose phosphate pathway, non-oxidative phase, fructose-6P => ribose-5P (M00007)
- Proline biosynthesis, glutamate => proline (M00015)
- Lysine biosynthesis, succinyl-DAP pathway, aspartate => lysine (M00016)
- Threonine biosynthesis, aspartate => homoserine => threonine (M00018)
- Isoleucine biosynthesis, threonine => 2-oxobutanoate => isoleucine (M00570)
- Leucine biosynthesis, 2-oxoisovalerate => 2-oxoisocaproate (M00432)
- Arginine biosynthesis, ornithine => arginine (M00844)
